# Bacterial secretion system - Chlamydia muridarum Nigg3
KEGG pathway cmx03070
Organism: Chlamydia muridarum Nigg3 (Prokaryotes > Bacteria > Chlamydiota > Chlamydia)
Derived from the reference map by orthology, which does not show that the pathway is active here.
Class: Environmental Information Processing > Membrane transport

Gram-negative bacteria secrete a wide range of proteins whose functions include biogenesis of organelles, such as pilli and flagella, nutrient acquisition, virulence, and efflux of drugs and other toxins. Six distinct secretion systems have been shown to mediate protein export through the inner and outer membranes of Gram-negative bacteria. These pathways are highly conserved throughout the Gram-negative bacterial species. In Gram-positive bacteria, secreted proteins are commonly translocated across the single membrane by the Sec pathway or the two-arginine (Tat) pathway.

## Genes
DNC_00230: secretin [K03219]
DNC_01815: copN protein [K04058]
DNC_04310: preproteins translocase J [K03222]
ssaR (DNC_04325): type III secretion system protein SsaR [K03226]
DNC_04330: preprotein translocase S [K03227]
DNC_04335: preprotein translocase T [K03228]
DNC_01825: type III secretion system protein [K03229]
DNC_01820: Low calcium response locus protein D [K03230]
fliI (DNC_00205): ATP synthase [K03224; EC 7.4.2.8]
DNC_04320: type III secretion system protein [K03223]
DNC_04375: general secretion pathway protein GspD [K02453]
DNC_04365: general secretion pathway protein GspF [K02455]
DNC_04370: general secretion pathway protein GspE [K02454; EC 7.4.2.8]
DNC_03710: preprotein translocase subunit SecD/SecF [K12257]
DNC_03010: preprotein translocase subunit SecE [K03073]
DNC_03195: preprotein translocase subunit SecG [K03075]
DNC_04055: preprotein translocase subunit SecY [K03076]
DNC_00625: preprotein translocase subunit YajC [K03210]
DNC_02650: protein translocase component YidC [K03217]
secA (DNC_00390): preprotein translocase subunit SecA [K03070; EC 7.4.2.8]
DNC_01045: cell division protein FtsY [K03110]
DNC_01480: signal recognition particle [K03106; EC 3.6.5.4]
